One subsystem of AGORA2 Acinetobacter baumannii ACICU, a genome-scale metabolic model of Acinetobacter baumannii ACICU, version 2.01: 25 reactions and 37 genes.

- Ethanol + NAD+ <=> Acetaldehyde + H+ + NADH in the cytosol. alcohol dehydrogenase (ethanol) (EC 1.1.1.1, 1.1.1.71), encoded by ACICU_RS18200 or ACICU_RS09440 or ACICU_RS13000 or ACICU_RS14825 or ACICU_RS11485 or ACICU_RS11245. Rhea 25293; KEGG R00754; MetaNetX MNXR95725.
- Acetaldehyde + H2O + NAD+ => Acetate + 2 H+ + NADH in the cytosol. Aldehyde Dehydrogenase (Acetaldehyde, NAD) (EC 1.2.1.3, 1.2.1.5), encoded by ACICU_RS13290 or ACICU_RS06940 or ACICU_RS13055 or ACICU_RS11500 or ACICU_RS09735 or ACICU_RS05850 or ACICU_RS04795 or ACICU_RS02425. Rhea 25297; KEGG R00710; MetaNetX MNXR95749.
- Acetate + ATP + CoA => Acetyl-CoA + AMP + Diphosphate in the cytosol. Acetyl Coenzyme A Synthetase (EC 6.2.1.1), encoded by ACICU_RS17565. Rhea 23179; KEGG R00235; MetaNetX MNXR95413.
- S-Acetyldihydrolipoamide + CoA <=> Acetyl-CoA + dihydrolipoamide in the cytosol. pyruvate dehydrogenase (dihydrolipoamide) reversible (EC 2.3.1.12), encoded by ACICU_RS17655 or ACICU_RS08765. MetaNetX MNXR55828.
- dihydrolipoamide + NAD+ => H+ + lipoamide + NADH in the cytosol. pyruvate dehydrogenase (dihydrolipoamide dehydrogenase) (EC 1.8.1.4), encoded by ACICU_RS15885 or ACICU_RS14730 or ACICU_RS08770. MetaNetX MNXR55548.
- Acetaldehyde + Thiamine diphosphate <=> Hydroxy ethyl Thiamin diphosphate in the cytosol. Thiamin diphosphate carboxylase, encoded by ACICU_RS13280. MetaNetX MNXR73687.
- D-Glyceraldehyde + H2O + NAD+ => D-glycerate + 2 H+ + NADH in the cytosol. aldehyde dehydrogenase D glyceraldehyde NAD, encoded by ACICU_RS04795 or ACICU_RS02425 or ACICU_RS13290 or ACICU_RS06940 or ACICU_RS13055 or ACICU_RS11500 or ACICU_RS09735 or ACICU_RS05850.
- D-Glycerate 2-phosphate <=> H2O + Phosphoenolpyruvate in the cytosol. Enolase (EC 4.2.1.11), encoded by 405416.6.2076_3.peg. Rhea 10167; KEGG R00658; MetaNetX MNXR97932.
- ADP + H+ + Phosphoenolpyruvate => ATP + Pyruvate in the cytosol. Pyruvate Kinase (EC 2.7.1.40), no gene assigned. Rhea 18160; KEGG R00200; MetaNetX MNXR103371.
- L-lactate + NAD+ <=> H+ + NADH + Pyruvate in the cytosol. L-Lactate Dehydrogenase (EC 1.1.1.27), encoded by ACICU_RS00515. Rhea 23447; KEGG R00703; MetaNetX MNXR101040.
- ATP + H2O + Pyruvate => AMP + 2 H+ + Phosphoenolpyruvate + phosphate in the cytosol. phosphoenolpyruvate synthase (EC 2.7.9.2), encoded by ACICU_RS11820. MetaNetX MNXR4414.
- ATP + D-Fructose 1-phosphate => ADP + D-Fructose 1,6-bisphosphate + H+ in the cytosol. fructose-1-phosphate kinase (EC 2.7.1.56), encoded by unknown gene and ACICU_RS10355. MetaNetX MNXR2301.
- D-Fructose 1,6-bisphosphate <=> Dihydroxyacetone phosphate + Glyceraldehyde 3-phosphate in the cytosol. Fructose-Bisphosphate Aldolase (EC 4.1.2.13), encoded by 405416.6.1665_5.peg. Rhea 14732; KEGG R01068; MetaNetX MNXR99459.
- Dihydroxyacetone phosphate <=> Glyceraldehyde 3-phosphate in the cytosol. Triose-Phosphate Isomerase (EC 5.3.1.1), encoded by 405416.6.444_45.peg. KEGG R01015; MetaNetX MNXR104918.
- Glyceraldehyde 3-phosphate + NAD+ + phosphate <=> 3-Phospho-D-glyceroyl phosphate + H+ + NADH in the cytosol. Glyceraldehyde-3-Phosphate Dehydrogenase (EC 1.2.1.12, 1.2.1.59), encoded by 405416.6.1243_11.peg or 405416.6.596_13.peg. Rhea 10303; KEGG R01061; MetaNetX MNXR100040.
- Glyceraldehyde 3-phosphate + NADP+ + phosphate <=> 3-Phospho-D-glyceroyl phosphate + H+ + NADPH in the cytosol. D-Glyceraldehyde-3-phosphate:NADP+ oxidoreductase(phosphorylating) (EC 1.2.1.13, 1.2.1.59), encoded by 405416.6.2813_15.peg or 405416.6.596_13.peg. MetaNetX MNXR50925.
- 3-Phospho-D-glycerate + ATP <=> 3-Phospho-D-glyceroyl phosphate + ADP in the cytosol. Phosphoglycerate Kinase (EC 2.7.2.3), encoded by 405416.6.1663_30.peg. Rhea 14804; KEGG R01512; MetaNetX MNXR102538.
- D-Fructose 1,6-bisphosphate + H2O => D-Fructose 6-phosphate + phosphate in the cytosol. Fructose-Bisphosphatase (EC 3.1.3.11), encoded by 405416.6.2872_8.peg. MetaNetX MNXR99465.
- beta-D-glucose 6-phosphate <=> D-Fructose 6-phosphate in the cytosol. beta-D-Glucose 6-phosphate ketol-isomerase (EC 5.3.1.9), encoded by ACICU_RS00490. MetaNetX MNXR82946.
- D-Glucose 6-phosphate <=> D-Fructose 6-phosphate in the cytosol. Glucose-6-Phosphate Isomerase (EC 5.3.1.9), encoded by 405416.6.191_27.peg. MetaNetX MNXR102535.
- GTP + Oxaloacetate => CO2 + GDP + Phosphoenolpyruvate in the cytosol. Phosphoenolpyruvate Carboxykinase (GTP) (EC 4.1.1.32), encoded by 405416.6.2944_21.peg. MetaNetX MNXR69652.
- ATP + D-Tagatose 6-phosphate => ADP + H+ + D-Tagatose 1,6-biphosphate in the cytosol. Phosphofructokinase (EC 2.7.1.11), encoded by ACICU_RS10355 and unknown gene. MetaNetX MNXR4173.
- D-Glycerate 2-phosphate <=> 3-Phospho-D-glycerate in the cytosol. Phosphoglycerate Mutase (EC 5.4.2.1, 5.4.2.11, 5.4.2.12), encoded by 405416.6.354_34.peg. Rhea 15904; KEGG R01518; MetaNetX MNXR102547.
- D-Glucose 1-phosphate <=> D-Glucose 6-phosphate in the cytosol. Phosphoglucomutase (EC 5.4.2.2, 5.4.2.5, 5.4.2.8), encoded by ACICU_RS04395. KEGG R08639; MetaNetX MNXR102548.
- D-Glucose 6-phosphate <=> beta-D-glucose 6-phosphate in the cytosol. alpha-D-Glucose 6-phosphate ketol-isomerase (EC 5.3.1.9), encoded by ACICU_RS00490. MetaNetX MNXR69084.

Subsystem: Glycolysis/gluconeogenesis